2-Acyl-sn-glycero-3-phosphoethanolamine (N-C12:0) metabolism (SMP0696595)

Organism: Campylobacter rectus RM3267
Category: Metabolite Pathway / Metabolic
Propagated by homology from SMP0653513

Summary:
The metabolism of 1-Acyl-sn-glycero-3-phosphoethanolamine compounds represents a tightly coordinated sequence of biosynthetic and degradative processes that connect lipid metabolism with central carbon pathways such as glycolysis. The pathway typically begins with the formation of glycerol 3-phosphate, generated through the NADPH-dependent reduction of dihydroxyacetone phosphate (DHAP) by glycerol-3-phosphate dehydrogenase, linking the lipid pathway to glycolytic intermediates. This glycerol 3-phosphate then serves as a foundational scaffold for phospholipid biosynthesis. In the first acylation step, glycerol-3-phosphate acyltransferase transfers an acyl group from a corresponding acyl-CoA (such as lauroyl-, myristoyl-, or palmitoyl-CoA) to the sn-1 position, producing a lysophosphatidic acid (LysoPA) species. A second acyl chain, typically unsaturated, is added at the sn-2 position by 1-acylglycerol-3-phosphate O-acyltransferase, forming a fully acylated phosphatidic acid (PA). This PA is then activated by CDP-diglyceride synthetase using cytidine triphosphate (CTP) to yield CDP-diacylglycerol (CDP-DG), a key intermediate in the biosynthesis of phospholipids. Through the action of phosphatidylserine synthase, L-serine is incorporated to form phosphatidylserine (PS), which is subsequently decarboxylated by phosphatidylserine decarboxylase to produce phosphatidylethanolamine (PE). This PE can then undergo N-acylation of its ethanolamine headgroup, catalyzed by phospholipase A1, which transfers an additional acyl group (often saturated) from an acyl-CoA to form 1-Acyl-sn-glycero-3-phosphoethanolamine (N-acyl-PE). At this point, the N-acyl-PE molecule may function as a membrane-associated signaling or structural lipid. However, it can also be routed back into central metabolism. Glycerophosphoryl diester phosphodiesterase hydrolyzes the compound to yield 1-acyl-sn-glycerol 3-phosphate, ethanolamine, and a proton. The liberated ethanolamine is further catabolized by ethanolamine ammonia-lyase, which converts it into acetaldehyde and ammonia. Acetaldehyde is then oxidized by acetaldehyde dehydrogenase in the presence of NAD⁺ and Coenzyme A to form acetyl-CoA, a core metabolic intermediate that feeds directly into the TCA cycle or glycolysis via the acetyl-CoA.